argininebiosynthesisII(acetylcycle) in an organism or community that the file does not name
Subsystem of PlantCoreMetabolism v2.0.0 (sshameer/Sorghum), a genome-scale metabolic model of an organism or community that the file does not name. It holds 7 reactions.

reaction | equation | compartment | EC | gene rule | PMID
ACETYLGLUTKIN_RXN_p: ACETYLGLUTKIN-RXN:Acetylglutamate kinase | 0.1 aATP + 0.9 ATP + 0.1 H+ + ACETYL-GLU → 0.2 aADP + 0.8 ADP + N-ACETYL-GLUTAMYL-P | plastid | 2.7.2.8 | - | -
N_ACETYLGLUTPREDUCT_RXN_p: N-ACETYLGLUTPREDUCT-RXN:N-acetyl-γ-glutamyl-phosphate reductase | NADPH + N-ACETYL-GLUTAMYL-P + H+ → CPD-469 + NADP + Pi | plastid | 1.2.1.38 | - | -
ACETYLORNTRANSAM_RXN_p: ACETYLORNTRANSAM-RXN:Acetylornithine aminotransferase | L-Glutamate + CPD-469 → N-ALPHA-ACETYLORNITHINE + 2-KETOGLUTARATE | plastid | 2.6.1.11 | - | -
GLUTAMATE_N_ACETYLTRANSFERASE_RXN_p: GLUTAMATE-N-ACETYLTRANSFERASE-RXN:Glutamate N-acetyltransferase | N-ALPHA-ACETYLORNITHINE + L-Glutamate → L-ORNITHINE + ACETYL-GLU | plastid | 2.3.1.35 | - | -
ORNCARBAMTRANSFER_RXN_p: ORNCARBAMTRANSFER-RXN:Ornithine carbamoyltransferase | L-ORNITHINE + CARBAMOYL-P ⇌ H+ + L-CITRULLINE + Pi | plastid | 2.1.3.3 | - | -
ARGSUCCINSYN_RXN_p: ARGSUCCINSYN-RXN:argininosuccinate synthetase | 0.9 ATP + 0.1 aATP + L-ASPARTATE + L-CITRULLINE → 1.55 H+ + AMP + 0.45 bPPI + L-ARGININO-SUCCINATE + 0.55 PPi | plastid | 6.3.4.5 | - | -
ARGSUCCINLYA_RXN_p: ARGSUCCINLYA-RXN:Argininosuccinate lyase | L-ARGININO-SUCCINATE → 0.07 ARG + 0.93 L-Arginine + Fumarate + 0.07 H+ | plastid | 4.3.2.1 | - | -